KBase model GCF_000982715.1: Benzoate degradation
Organism: Rhodococcus aetherivorans
9 reactions and 20 genes.
The model file names no subsystems; reactions are grouped by the subsystem or pathway that their identifiers have in BiGG, VMH, KEGG or MetaCyc, so a group may be only a fragment of its pathway.

reaction | equation | compartment | EC | gene rule | PMID
(S)-3-Hydroxybutanoyl-CoA:NADP+ oxidoreductase | NADP + (S)-3-Hydroxybutyryl-CoA ⇌ NADPH + H+ + Acetoacetyl-CoA | cytosol | 1.1.1.157 | AAT18_RS19700 and AAT18_RS23250 and AAT18_RS23705 | -
benzoate 1,2-dioxygenase | NADH + O2 + H+ + Benzoate → NAD + cis-1,2-dihydroxybenzoate | cytosol | 1.14.12.10 | AAT18_RS24370 or AAT18_RS24365 | -
(1R,6S)-1,6-dihydroxycyclohexa-2,4-diene-1-carboxylate:NAD+ oxidoreductase (decarboxylating) | NAD + cis-1,2-dihydroxybenzoate → NADH + CO2 + Catechol | cytosol | 1.3.1.25 | AAT18_RS24380 | -
Catechol:oxygen 1,2-oxidoreductase(decyclizing) | O2 + Catechol → 2 H+ + cis,cis-Muconate | cytosol | 1.13.11.1 | AAT18_RS24320 and AAT18_RS20125 | -
Protocatechuate:oxygen 3,4-oxidoreductase (decyclizing) | O2 + Protocatechuate → 2 H+ + 3-Carboxy-cis,cis-muconate | cytosol | 1.13.11.3 | (AAT18_RS11275 and AAT18_RS24160) or AAT18_RS24155 | -
2-Carboxy-2,5-dihydro-5-oxofuran-2-acetate lyase (decyclizing) | 4-Carboxymuconolactone ⇌ H+ + 3-Carboxy-cis,cis-muconate | cytosol | 5.5.1.2 | AAT18_RS24165 | -
4-Carboxymuconolactone carboxy-lyase | H+ + 4-Carboxymuconolactone → CO2 + 3-oxoadipate-enol-lactone | cytosol | 4.1.1.44 | AAT18_RS24170 | -
4-Carboxymethylbut-3-en-4-olide enol-lactonohydrolase | H2O + 3-oxoadipate-enol-lactone → H+ + 3-Oxoadipate | cytosol | 3.1.1.24 | AAT18_RS04290 and AAT18_RS09070 and AAT18_RS00620 and AAT18_RS00405 and AAT18_RS14410 and AAT18_RS08935 and AAT18_RS24230 | -
rxn03898 | NADPH + O2 + H+ + Benzoate → NADP + cis-1,2-dihydroxybenzoate | cytosol | 1.14.12.10 | AAT18_RS24370 or AAT18_RS24365 | -

Genes: AAT18_RS19700, AAT18_RS23250, AAT18_RS23705, AAT18_RS24380, AAT18_RS24320, AAT18_RS20125, AAT18_RS24370, AAT18_RS24365, AAT18_RS11275, AAT18_RS24160, AAT18_RS24155, AAT18_RS24170, AAT18_RS24165, AAT18_RS04290, AAT18_RS09070, AAT18_RS00620, AAT18_RS00405, AAT18_RS14410, AAT18_RS08935, AAT18_RS24230